modelGb1_bin16 (Angione-Lab/XTREAM-WP2-metabolic-modelling): Reactions with no subsystem
Organism: an organism or community that the file does not name
4 reactions.

1. 1 4 dihydroxy 2 naphthoate octaprenyltransferase
   1,4-Dihydroxy-2-naphthoate + Nicotinamide adenine dinucleotide + All-trans-Octaprenyl diphosphate => 2-Demethylmenaquinone 8 + CO2 + Nicotinamide adenine dinucleotide - reduced + Diphosphate  (cytosol)

2. Glutamate dehydrogenase (NADP)
   L-Glutamate + H2O + Nicotinamide adenine dinucleotide phosphate <=> 2-Oxoglutarate + 2 H+ + Nicotinamide adenine dinucleotide phosphate - reduced + Ammonia  (cytosol)

3. Hydroxymethylbilane synthase
   H2O + 4 Porphobilinogen => 4 H+ + Hydroxymethylbilane + 4 Ammonia  (cytosol)

4. Biomass reaction
   0.000223 10-Formyltetrahydrofolate + 0.513689 L-Alanine + 0.000223 S-Adenosyl-L-methionine + 0.295792 L-Arginine + 0.241055 L-Asparagine + 0.241055 L-Aspartate + 54.1248 ATP + 0.005205 Calcium + 0.005205 Chloride + 0.000576 Coenzyme A + 0.0001 Co2+ + 0.133508 CTP + 0.000709 Copper + 0.09158 L-Cysteine + 0.026166 DATP + 0.027017 DCTP + 0.027017 DGTP + 0.026166 DTTP + 0.000223 Flavin adenine dinucleotide oxidized + 0.006715 Fe2+ + 0.007808 Iron (Fe3+) + 0.26316 L-Glutamine + 0.26316 L-Glutamate + 0.612638 Glycine + 0.215096 GTP + 48.6015 H2O + 0.094738 L-Histidine + 0.290529 L-Isoleucine + 0.195193 Potassium + 0.450531 L-Leucine + 0.343161 L-Lysine + 0.153686 L-Methionine + 0.008675 Magnesium + 0.000223 5,10-Methylenetetrahydrofolate + 0.000691 Manganese + 0.0001 Menaquinol 8 + 0.001831 Nicotinamide adenine dinucleotide + 0.000447 Nicotinamide adenine dinucleotide phosphate + 0.185265 L-Phenylalanine + 0.221055 L-Proline + 0.000223 Pyridoxal 5'-phosphate + 0.000223 Riboflavin C17H20N4O6 + 0.215792 L-Serine + 0.004338 Sulfate + 0.000223 5,6,7,8-Tetrahydrofolate + 0.000223 Thiamine diphosphate + 0.253687 L-Threonine + 0.056843 L-Tryptophan + 0.137896 L-Tyrosine + 0.1 Undecaprenyl-diphospho-N-acetylmuramoyl-(N-acetylglucosamine)-L-ala-D-glu-meso-2,6-diaminopimeloyl-D-ala-D-ala + 0.144104 UTP + 0.423162 L-Valine + 0.000341 Zinc => 53.95 ADP + 53.95 H+ + 53.9457 Phosphate + 0.773903 Diphosphate  (cytosol)